Reactions with no subsystem in an organism or community that the file does not name (part 141 of 226)
Subsystem of Universal-model-MNXref-all (YunliEricHsieh/IMIC), a genome-scale metabolic model of an organism or community that the file does not name. It holds 64337 reactions.

38959. MNXR161287_c
   1,2-Diacyl-sn-glycerol(16:1(9Z)/20:5(5Z,8Z,11Z,14Z,17Z)) + Phosphatidylethanolamine(18:2(9Z,12Z)/18:3(6Z,9Z,12Z)) <-> 1-18:2(9Z,12Z)-2-lysophosphatidylethanolamine + Triacylglycerol (16:1(9Z)/20:5(5Z,8Z,11Z,14Z,17Z)/18:3(6Z,9Z,12Z))  (cytosol)

38960. MNXR161319_c
   1,2-Diacyl-sn-glycerol(16:1(9Z)/20:5(5Z,8Z,11Z,14Z,17Z)) + Phosphatidylethanolamine(18:2(9Z,12Z)/18:2(9Z,12Z)) <-> 1-18:2(9Z,12Z)-2-lysophosphatidylethanolamine + Triacylglycerol (16:1(9Z)/20:5(5Z,8Z,11Z,14Z,17Z)/18:2(9Z,12Z))  (cytosol)

38961. MNXR161354_c
   1,2-Diacyl-sn-glycerol(16:1(9Z)/20:5(5Z,8Z,11Z,14Z,17Z)) + Phosphatidylethanolamine(18:2(9Z,12Z)/16:0) <-> 1-18:2(9Z,12Z)-2-lysophosphatidylethanolamine + Triacylglycerol (16:1(9Z)/20:5(5Z,8Z,11Z,14Z,17Z)/16:0)  (cytosol)

38962. MNXR161367_c
   1-18:2(9Z,12Z)-2-lysophosphatidylethanolamine + Triacylglycerol (16:1(9Z)/16:1(9Z)/18:3(6Z,9Z,12Z)) <-> Phosphatidylethanolamine(18:2(9Z,12Z)/18:3(6Z,9Z,12Z)) + 1,2-Diacyl-sn-glycerol (dihexadec-9-enoyl, n-C16:1)  (cytosol)

38963. MNXR161415_c
   1,2-Diacyl-sn-glycerol(16:1(9Z)/14:0) + Phosphatidylethanolamine(18:2(9Z,12Z)/18:3(6Z,9Z,12Z)) <-> 1-18:2(9Z,12Z)-2-lysophosphatidylethanolamine + Triacylglycerol (16:1(9Z)/14:0/18:3(6Z,9Z,12Z))  (cytosol)

38964. MNXR161386_c
   1-18:2(9Z,12Z)-2-lysophosphatidylethanolamine + Triacylglycerol (16:1(9Z)/16:1(9Z)/16:1(9Z)) <-> Phosphatidylethanolamine(18:2(9Z,12Z)/16:1(9Z)) + 1,2-Diacyl-sn-glycerol (dihexadec-9-enoyl, n-C16:1)  (cytosol)

38965. MNXR161434_c
   1,2-Diacyl-sn-glycerol(16:1(9Z)/14:0) + Phosphatidylethanolamine(18:2(9Z,12Z)/16:1(9Z)) <-> 1-18:2(9Z,12Z)-2-lysophosphatidylethanolamine + Triacylglycerol (16:1(9Z)/14:0/16:1(9Z))  (cytosol)

38966. MNXR161399_c
   1-18:2(9Z,12Z)-2-lysophosphatidylethanolamine + Triacylglycerol (16:1(9Z)/16:1(9Z)/18:2(9Z,12Z)) <-> Phosphatidylethanolamine(18:2(9Z,12Z)/18:2(9Z,12Z)) + 1,2-Diacyl-sn-glycerol (dihexadec-9-enoyl, n-C16:1)  (cytosol)

38967. MNXR161447_c
   1,2-Diacyl-sn-glycerol(16:1(9Z)/14:0) + Phosphatidylethanolamine(18:2(9Z,12Z)/18:2(9Z,12Z)) <-> 1-18:2(9Z,12Z)-2-lysophosphatidylethanolamine + Triacylglycerol (16:1(9Z)/14:0/18:2(9Z,12Z))  (cytosol)

38968. MNXR161466_c
   1,2-Diacyl-sn-glycerol(16:1(9Z)/14:0) + Phosphatidylethanolamine(18:2(9Z,12Z)/16:0) <-> 1-18:2(9Z,12Z)-2-lysophosphatidylethanolamine + Triacylglycerol (16:1(9Z)/14:0/16:0)  (cytosol)

38969. MNXR161482_c
   1,2-Diacyl-sn-glycerol(16:1(9Z)/16:0) + Phosphatidylethanolamine(18:2(9Z,12Z)/20:5(5Z,8Z,11Z,14Z,17Z)) <-> 1-18:2(9Z,12Z)-2-lysophosphatidylethanolamine + Triacylglycerol (16:1(9Z)/16:0/20:5(5Z,8Z,11Z,14Z,17Z))  (cytosol)

38970. MNXR161495_c
   1,2-Diacyl-sn-glycerol(16:1(9Z)/16:0) + Phosphatidylethanolamine(18:2(9Z,12Z)/18:2(9Z,12Z)) <-> 1-18:2(9Z,12Z)-2-lysophosphatidylethanolamine + Triacylglycerol (16:1(9Z)/16:0/18:2(9Z,12Z))  (cytosol)

38971. MNXR161514_c
   1,2-Diacyl-sn-glycerol(16:1(9Z)/16:0) + Phosphatidylethanolamine(18:2(9Z,12Z)/16:0) <-> 1-18:2(9Z,12Z)-2-lysophosphatidylethanolamine + Triacylglycerol (16:1(9Z)/16:0/16:0)  (cytosol)

38972. MNXR161527_c
   1,2-Diacyl-sn-glycerol(18:2(9Z,12Z)/20:5(5Z,8Z,11Z,14Z,17Z)) + Phosphatidylethanolamine(18:2(9Z,12Z)/20:4(5Z,8Z,11Z,14Z)) <-> 1-18:2(9Z,12Z)-2-lysophosphatidylethanolamine + Triacylglycerol (18:2(9Z,12Z)/20:5(5Z,8Z,11Z,14Z,17Z)/20:4(5Z,8Z,11Z,14Z))  (cytosol)

38973. MNXR161543_c
   1,2-Diacyl-sn-glycerol(18:2(9Z,12Z)/20:5(5Z,8Z,11Z,14Z,17Z)) + Phosphatidylethanolamine(18:2(9Z,12Z)/18:3(6Z,9Z,12Z)) <-> 1-18:2(9Z,12Z)-2-lysophosphatidylethanolamine + Triacylglycerol (18:2(9Z,12Z)/20:5(5Z,8Z,11Z,14Z,17Z)/18:3(6Z,9Z,12Z))  (cytosol)

38974. MNXR161559_c
   1,2-Diacyl-sn-glycerol(18:2(9Z,12Z)/20:5(5Z,8Z,11Z,14Z,17Z)) + Phosphatidylethanolamine(18:2(9Z,12Z)/18:2(9Z,12Z)) <-> 1-18:2(9Z,12Z)-2-lysophosphatidylethanolamine + Triacylglycerol (18:2(9Z,12Z)/20:5(5Z,8Z,11Z,14Z,17Z)/18:2(9Z,12Z))  (cytosol)

38975. MNXR161578_c
   1,2-Diacyl-sn-glycerol(18:2(9Z,12Z)/16:0) + Phosphatidylethanolamine(18:2(9Z,12Z)/16:1(9Z)) <-> 1-18:2(9Z,12Z)-2-lysophosphatidylethanolamine + Triacylglycerol (18:2(9Z,12Z)/16:0/16:1(9Z))  (cytosol)

38976. MNXR161594_c
   1,2-Diacyl-sn-glycerol(14:0/20:4(5Z,8Z,11Z,14Z)) + Phosphatidylethanolamine(18:2(9Z,12Z)/16:1(9Z)) <-> 1-18:2(9Z,12Z)-2-lysophosphatidylethanolamine + Triacylglycerol (14:0/20:4(5Z,8Z,11Z,14Z)/16:1(9Z))  (cytosol)

38977. MNXR161607_c
   1,2-Diacyl-sn-glycerol(14:0/20:5(5Z,8Z,11Z,14Z,17Z)) + Phosphatidylethanolamine(18:2(9Z,12Z)/20:4(5Z,8Z,11Z,14Z)) <-> 1-18:2(9Z,12Z)-2-lysophosphatidylethanolamine + Triacylglycerol (14:0/20:5(5Z,8Z,11Z,14Z,17Z)/20:4(5Z,8Z,11Z,14Z))  (cytosol)

38978. MNXR161626_c
   1,2-Diacyl-sn-glycerol(14:0/20:5(5Z,8Z,11Z,14Z,17Z)) + Phosphatidylethanolamine(18:2(9Z,12Z)/22:6(4Z,7Z,10Z,13Z,16Z,19Z)) <-> 1-18:2(9Z,12Z)-2-lysophosphatidylethanolamine + Triacylglycerol (14:0/20:5(5Z,8Z,11Z,14Z,17Z)/22:6(4Z,7Z,10Z,13Z,16Z,19Z))  (cytosol)

38979. MNXR161642_c
   1,2-Diacyl-sn-glycerol(14:0/20:5(5Z,8Z,11Z,14Z,17Z)) + Phosphatidylethanolamine(18:2(9Z,12Z)/20:5(5Z,8Z,11Z,14Z,17Z)) <-> 1-18:2(9Z,12Z)-2-lysophosphatidylethanolamine + Triacylglycerol (14:0/20:5(5Z,8Z,11Z,14Z,17Z)/20:5(5Z,8Z,11Z,14Z,17Z))  (cytosol)

38980. MNXR161655_c
   1,2-Diacyl-sn-glycerol(14:0/20:5(5Z,8Z,11Z,14Z,17Z)) + Phosphatidylethanolamine(18:2(9Z,12Z)/18:3(6Z,9Z,12Z)) <-> 1-18:2(9Z,12Z)-2-lysophosphatidylethanolamine + Triacylglycerol (14:0/20:5(5Z,8Z,11Z,14Z,17Z)/18:3(6Z,9Z,12Z))  (cytosol)

38981. MNXR161674_c
   1,2-Diacyl-sn-glycerol(14:0/20:5(5Z,8Z,11Z,14Z,17Z)) + Phosphatidylethanolamine(18:2(9Z,12Z)/16:1(9Z)) <-> 1-18:2(9Z,12Z)-2-lysophosphatidylethanolamine + Triacylglycerol (14:0/20:5(5Z,8Z,11Z,14Z,17Z)/16:1(9Z))  (cytosol)

38982. MNXR161687_c
   1,2-Diacyl-sn-glycerol(14:0/20:5(5Z,8Z,11Z,14Z,17Z)) + Phosphatidylethanolamine(18:2(9Z,12Z)/18:2(9Z,12Z)) <-> 1-18:2(9Z,12Z)-2-lysophosphatidylethanolamine + Triacylglycerol (14:0/20:5(5Z,8Z,11Z,14Z,17Z)/18:2(9Z,12Z))  (cytosol)

38983. MNXR161722_c
   1,2-Diacyl-sn-glycerol(14:0/20:5(5Z,8Z,11Z,14Z,17Z)) + Phosphatidylethanolamine(18:2(9Z,12Z)/16:0) <-> 1-18:2(9Z,12Z)-2-lysophosphatidylethanolamine + Triacylglycerol (14:0/20:5(5Z,8Z,11Z,14Z,17Z)/16:0)  (cytosol)

38984. MNXR161738_c
   1,2-Diacyl-sn-glycerol(14:0/16:1(9Z)) + Phosphatidylethanolamine(18:2(9Z,12Z)/16:1(9Z)) <-> 1-18:2(9Z,12Z)-2-lysophosphatidylethanolamine + Triacylglycerol (14:0/16:1(9Z)/16:1(9Z))  (cytosol)

38985. MNXR161754_c
   1,2-Diacyl-sn-glycerol(14:0/16:1(9Z)) + Phosphatidylethanolamine(18:2(9Z,12Z)/16:0) <-> 1-18:2(9Z,12Z)-2-lysophosphatidylethanolamine + Triacylglycerol (14:0/16:1(9Z)/16:0)  (cytosol)

38986. MNXR161770_c
   1-18:2(9Z,12Z)-2-lysophosphatidylethanolamine + Triacylglycerol (14:0/14:0/16:1(9Z)) <-> Phosphatidylethanolamine(18:2(9Z,12Z)/16:1(9Z)) + 1,2 ditetradecanoylglycerol  (cytosol)

38987. MNXR161850_c
   1-18:2(9Z,12Z)-2-lysophosphatidylethanolamine + Triacylglycerol (18:1(9Z)/16:0/16:1(9Z)) <-> Phosphatidylethanolamine(18:2(9Z,12Z)/16:1(9Z)) + 1,2-Diacyl-sn-glycerol (1-(9Z)-octadecenoyl,2-hexadecanoyl, 18:1(9Z)/16:0)  (cytosol)

38988. MNXR162010_c
   1,2-Diacyl-sn-glycerol(16:0/16:1(9Z)) + Phosphatidylethanolamine(18:2(9Z,12Z)/16:1(9Z)) <-> 1-18:2(9Z,12Z)-2-lysophosphatidylethanolamine + Triacylglycerol (16:0/16:1(9Z)/16:1(9Z))  (cytosol)

38989. MNXR161786_c
   1,2-Diacyl-sn-glycerol(18:1(9Z)/20:5(5Z,8Z,11Z,14Z,17Z)) + Phosphatidylethanolamine(18:2(9Z,12Z)/22:6(4Z,7Z,10Z,13Z,16Z,19Z)) <-> 1-18:2(9Z,12Z)-2-lysophosphatidylethanolamine + Triacylglycerol (18:1(9Z)/20:5(5Z,8Z,11Z,14Z,17Z)/22:6(4Z,7Z,10Z,13Z,16Z,19Z))  (cytosol)

38990. MNXR161802_c
   1,2-Diacyl-sn-glycerol(18:1(9Z)/20:5(5Z,8Z,11Z,14Z,17Z)) + Phosphatidylethanolamine(18:2(9Z,12Z)/20:5(5Z,8Z,11Z,14Z,17Z)) <-> 1-18:2(9Z,12Z)-2-lysophosphatidylethanolamine + Triacylglycerol (18:1(9Z)/20:5(5Z,8Z,11Z,14Z,17Z)/20:5(5Z,8Z,11Z,14Z,17Z))  (cytosol)

38991. MNXR161834_c
   1-18:2(9Z,12Z)-2-lysophosphatidylethanolamine + Triacylglycerol (18:1(9Z)/16:1(9Z)/18:1(9Z)) <-> Phosphatidylethanolamine(18:2(9Z,12Z)/18:1(9Z)) + 1,2-Diacyl-sn-glycerol (1-(9Z)-octadecenoyl,2-(9Z)-hexadecenoyl, 18:1(9Z)/16:1(9Z))  (cytosol)

38992. MNXR162221_c
   1-9,12-octadecadienoyl-2-9-octadecenoyl-sn-glycerol-3-phosphate + ethanolamine <-> Phosphatidylethanolamine(18:2(9Z,12Z)/18:1(9Z)) + H2O  (cytosol)

38993. MNXR161819_c
   Phosphatidylethanolamine(14:0/16:1(9Z)) + 1,2-Diacyl-sn-glycerol (1-(9Z)-octadecenoyl,2-(9Z)-hexadecenoyl, 18:1(9Z)/16:1(9Z)) <-> Triacylglycerol (18:1(9Z)/16:1(9Z)/16:1(9Z)) + 1-tetradecanoyl-sn-glycero-3-phosphoethanolamine  (cytosol)

38994. MNXR162867_c
   Triacylglycerol (18:1(9Z)/16:1(9Z)/16:1(9Z)) + H2O <-> (9Z)-hexadecenoate + 1,2-Diacyl-sn-glycerol (1-(9Z)-octadecenoyl,2-(9Z)-hexadecenoyl, 18:1(9Z)/16:1(9Z))  (cytosol)

38995. MNXR105452_c
   diphosphate + (2E)-hexadecenoyl-CoA + AMP <-> (9Z)-hexadecenoate + ATP + CoA  (cytosol)

38996. MNXR155548_c
   1,2-Diacyl-sn-glycerol(16:0/16:1(9Z)) + H2O <-> (9Z)-hexadecenoate + 1-monoacylglycerol (16:0)  (cytosol)

38997. MNXR155559_c
   1,2-Diacyl-sn-glycerol(18:0/16:1(9Z)) + H2O <-> (9Z)-hexadecenoate + 1-monoacylglycerol (18:0)  (cytosol)

38998. MNXR155754_c
   Digalactosyl-diacylglycerol(20:5(5Z,8Z,11Z,14Z,17Z)/16:1(9Z)) + 2 H2O <-> 3-(6-O-alpha-D-galactosyl-beta-D-Galactosyl)-sn-glycerol + (9Z)-hexadecenoate + (5Z,8Z,11Z,14Z,17Z)-eicosapentaenoate  (cytosol)

38999. MNXR155753_c
   Digalactosyl-diacylglycerol(20:5(5Z,8Z,11Z,14Z,17Z)/16:2(9Z,12Z)) + 2 H2O <-> 3-(6-O-alpha-D-galactosyl-beta-D-Galactosyl)-sn-glycerol + (9Z,12Z)-hexadecadienoate + (5Z,8Z,11Z,14Z,17Z)-eicosapentaenoate  (cytosol)

39000. MNXR155755_c
   Digalactosyl-diacylglycerol(20:5(5Z,8Z,11Z,14Z,17Z)/16:3(6Z,9Z,12Z)) + 2 H2O <-> 3-(6-O-alpha-D-galactosyl-beta-D-Galactosyl)-sn-glycerol + (6Z,9Z,12Z)-hexadecatrienoate (C16:3) + (5Z,8Z,11Z,14Z,17Z)-eicosapentaenoate  (cytosol)

39001. MNXR155756_c
   hexadecanoate + 3-(6-O-alpha-D-galactosyl-beta-D-Galactosyl)-sn-glycerol + (5Z,8Z,11Z,14Z,17Z)-eicosapentaenoate <-> Digalactosyl-diacylglycerol(20:5(5Z,8Z,11Z,14Z,17Z)/16:0) + 2 H2O  (cytosol)

39002. MNXR155758_c
   hexadecanoate + 3-(6-O-alpha-D-galactosyl-beta-D-Galactosyl)-sn-glycerol + (9Z)-hexadecenoate <-> Digalactosyl-diacylglycerol(16:1(9Z)/16:0) + 2 H2O  (cytosol)

39003. MNXR155759_c
   Digalactosyl-diacylglycerol(18:1(9Z)/16:2(9Z,12Z)) + 2 H2O <-> 3-(6-O-alpha-D-galactosyl-beta-D-Galactosyl)-sn-glycerol + (9Z,12Z)-hexadecadienoate + (9Z)-octadecenoate  (cytosol)

39004. MNXR155761_c
   Digalactosyl-diacylglycerol(18:1(9Z)/16:3(6Z,9Z,12Z)) + 2 H2O <-> 3-(6-O-alpha-D-galactosyl-beta-D-Galactosyl)-sn-glycerol + (6Z,9Z,12Z)-hexadecatrienoate (C16:3) + (9Z)-octadecenoate  (cytosol)

39005. MNXR157269_c
   (6Z,9Z,12Z)-hexadecatrienoyl-CoA (C16:3) + diphosphate + AMP <-> (6Z,9Z,12Z)-hexadecatrienoate (C16:3) + ATP + CoA  (cytosol)

39006. MNXR162817_c
   1,2-Diacyl-sn-glycerol(20:5(5Z,8Z,11Z,14Z,17Z)/20:5(5Z,8Z,11Z,14Z,17Z)) + (6Z,9Z,12Z)-hexadecatrienoate (C16:3) <-> Triacylglycerol (20:5(5Z,8Z,11Z,14Z,17Z)/20:5(5Z,8Z,11Z,14Z,17Z)/16:3(6Z,9Z,12Z)) + H2O  (cytosol)

39007. MNXR154262_c
   1,2-Diacyl-sn-glycerol(20:5(5Z,8Z,11Z,14Z,17Z)/20:5(5Z,8Z,11Z,14Z,17Z)) + (6Z,9Z,12Z)-hexadecatrienoyl-CoA (C16:3) <-> Triacylglycerol (20:5(5Z,8Z,11Z,14Z,17Z)/20:5(5Z,8Z,11Z,14Z,17Z)/16:3(6Z,9Z,12Z)) + CoA  (cytosol)

39008. MNXR162830_c
   1,2-Diacyl-sn-glycerol(16:1(9Z)/20:5(5Z,8Z,11Z,14Z,17Z)) + (6Z,9Z,12Z)-hexadecatrienoate (C16:3) <-> Triacylglycerol (16:1(9Z)/20:5(5Z,8Z,11Z,14Z,17Z)/16:3(6Z,9Z,12Z)) + H2O  (cytosol)

39009. MNXR154275_c
   1,2-Diacyl-sn-glycerol(16:1(9Z)/20:5(5Z,8Z,11Z,14Z,17Z)) + (6Z,9Z,12Z)-hexadecatrienoyl-CoA (C16:3) <-> Triacylglycerol (16:1(9Z)/20:5(5Z,8Z,11Z,14Z,17Z)/16:3(6Z,9Z,12Z)) + CoA  (cytosol)

39010. MNXR117976_c
   H(+) + (9Z)-octadecenoate + H2O2 <-> CO2 + 1E,8Z-heptadecadiene + 2 H2O  (cytosol)

39011. MNXR119016_c
   H(+) + (9Z)-octadecenoate + sn-1-lyso-2-16:0-monogalactosyldiacylglycerol <-> 1-(9Z-octadecenoyl)-2-hexadecanoyl-3-beta-D-galactosyl-sn-glycerol + H2O  (cytosol)

39012. MNXR176727_c
   1-18:1-2-16:1-monogalactosyldiacylglycerol <-> 1-(9Z-octadecenoyl)-2-hexadecanoyl-3-beta-D-galactosyl-sn-glycerol  (cytosol)

39013. MNXR177157_c
   1-(9Z,12Z-octadecadienoyl)-2-hexadecanoyl-3-beta-D-galactosyl-sn-glycerol <-> 1-(9Z-octadecenoyl)-2-hexadecanoyl-3-beta-D-galactosyl-sn-glycerol  (cytosol)

39014. MNXR185171_c
   2 Oxidized-ferredoxins + 1-(9Z,12Z-octadecadienoyl)-2-hexadecanoyl-3-beta-D-galactosyl-sn-glycerol + 2 H2O <-> 2 Reduced-ferredoxins + O2 + 1-(9Z-octadecenoyl)-2-hexadecanoyl-3-beta-D-galactosyl-sn-glycerol  (cytosol)

39015. MNXR185175_c
   2 Oxidized-ferredoxins + 1-(9Z,12Z-octadecadienoyl)-2-(7Z,10Z,13Z-hexadecatrienoyl)-3-beta-D-galactosyl-sn-glycerol + 2 H2O <-> (2S)-1-O-(7Z,10Z)-hexadecadienoyl-2-O-linoleoyl-3-O-beta-D-galactopyranosyl-sn-glycerol + 2 Reduced-ferredoxins + O2  (cytosol)

39016. MNXR177161_c
   (2S)-1-O-(7Z,10Z)-hexadecadienoyl-2-O-linoleoyl-3-O-beta-D-galactopyranosyl-sn-glycerol <-> 1-18:1-2-16:2-monogalactosyldiacylglycerol  (cytosol)

39017. MNXR177165_c
   1-18:1-2-16:1-monogalactosyldiacylglycerol <-> 1-18:1-2-16:2-monogalactosyldiacylglycerol  (cytosol)

39018. MNXR177166_c
   1-18:1-2-16:2-monogalactosyldiacylglycerol <-> 1-(9Z-octadecenoyl)-2-(7Z,10Z,13Z-hexadecatrienoyl)-3-beta-D-galactosyl-sn-glycerol  (cytosol)

39019. MNXR177163_c
   1-(9Z,12Z-octadecadienoyl)-2-(7Z,10Z,13Z-hexadecatrienoyl)-3-beta-D-galactosyl-sn-glycerol <-> 1-(9Z-octadecenoyl)-2-(7Z,10Z,13Z-hexadecatrienoyl)-3-beta-D-galactosyl-sn-glycerol  (cytosol)

39020. MNXR185584_c
   2 Oxidized-ferredoxins + 1-18:1-2-16:2-monogalactosyldiacylglycerol + 2 H2O <-> 2 Reduced-ferredoxins + O2 + 1-18:1-2-16:1-monogalactosyldiacylglycerol  (cytosol)

39021. MNXR185201_c
   15,16-dihydrobiliverdin + 2 Reduced-ferredoxins <-> 2 Oxidized-ferredoxins + (3Z)-Phycoerythrobilin  (cytosol)

39022. MNXR185225_c
   pikromycin + 2 Oxidized-ferredoxins + H2O <-> 2 Reduced-ferredoxins + O2 + narbomycin  (cytosol)

39023. MNXR185270_c
   2,4-dibromophenol + 2 Reduced-ferredoxins + O2 + 3,5-dibromobenzene-1,2-diol <-> 2 Oxidized-ferredoxins + 6,6'-oxybis(2,4-dibromophenol) + 2 H2O  (cytosol)

39024. MNXR185271_c
   2 NADH + (2E)-butenoyl-CoA + 2 Oxidized-ferredoxins <-> butanoyl-CoA + 2 Reduced-ferredoxins + 2 NAD(+)  (cytosol)

39025. MNXR147276_c
   acetoacetyl-CoA + butanoate <-> butanoyl-CoA + acetoacetate  (cytosol)

39026. MNXR150454_c
   H(+) + (2S)-ethylmalonyl-CoA + ADP + phosphate <-> butanoyl-CoA + ATP + hydrogencarbonate  (cytosol)

39027. MNXR152811_c
   H(+) + NADH + (2E)-butenoyl-CoA <-> butanoyl-CoA + NAD(+)  (cytosol)

39028. MNXR153111_c
   butanal + CoA + NAD(+) <-> H(+) + NADH + butanoyl-CoA  (cytosol)

39029. MNXR153513_c
   3 H(+) + NADH + acetoacetyl-CoA + FADH2 <-> butanoyl-CoA + FAD + NAD(+) + H2O  (cytosol)

39030. MNXR153514_c
   NADH + acetoacetyl-CoA + FADH2 <-> butanoyl-CoA + FAD + NAD(+) + H2O  (cytosol)

39031. MNXR154187_c
   butanoyl-CoA + FAD <-> 3-methyl-(2E)-butenoyl-CoA + FADH2  (cytosol)

39032. MNXR136434_c
   3-methyl-(2E)-butenoyl-CoA + CO2 + ATP + H2O <-> 2 H(+) + 3-methyl-(2E)-glutaconyl-CoA + ADP + phosphate  (cytosol)

39033. MNXR153970_c
   H(+) + 3-methyl-(2E)-glutaconyl-CoA + H2O <-> (E)-3-methylglutaconic acid + CoA  (cytosol)

39034. MNXR153971_c
   H(+) + (E)-3-methylglutaconic acid + NADPH <-> NADP(+) + 3-methylglutaric acid  (cytosol)

39035. MNXR149947_c
   H(+) + (24R)-ethylcholest-5-en-3beta-ol + O2 + NADPH <-> NADP(+) + stigmasterol + 2 H2O  (cytosol)

39036. MNXR149953_c
   2 H(+) + 4,4-dimethyl-5alpha-cholesta-8,24-dien-3beta-ol + 3 O2 + 3 NADPH <-> 3 NADP(+) + 4beta-methylzymosterol-4alpha-carboxylate + 4 H2O  (cytosol)

39037. MNXR150128_c
   H(+) + garbanzol + O2 + NADPH <-> NADP(+) + Fustin + H2O  (cytosol)

39038. MNXR150133_c
   5,10-methylenetetrahydromethanopterin + NADP(+) <-> NADPH + 5,10-methenyl-5,6,7,8-tetrahydromethanopterin  (cytosol)

39039. MNXR170049_c
   NADH + 5,10-methenyl-5,6,7,8-tetrahydromethanopterin <-> 5,10-methylenetetrahydromethanopterin + NAD(+)  (cytosol)

39040. MNXR189197_c
   5,10-methylenetetrahydromethanopterin + H2O <-> 5,6,7,8-tetrahydromethanopterin + formaldehyde  (cytosol)

39041. MNXR186186_c
   5,6,7,8-tetrahydromethanopterin + a [methyl-Co(III) corrinoid Fe-S protein] <-> a [Co(I) methanol-specific corrinoid protein]  (cytosol)

39042. MNXR184849_c
   a [Co(I) methanol-specific corrinoid protein] <-> a tetrahydrofolate + a [methyl-Co(III) corrinoid Fe-S protein]  (cytosol)

39043. MNXR184762_c
   3-sulfanylpropanoate <-> a tetrahydrofolate + 3-(methylsulfanyl)propanoate  (cytosol)

39044. MNXR184995_c
   NADH + CO2 + NH4(+) <-> a tetrahydrofolate + glycine + NAD(+)  (cytosol)

39045. MNXR186104_c
   a tetrahydrofolate + N,N-dimethylglycine + an oxidized electron-transfer flavoprotein <-> a reduced electron-transfer flavoprotein + sarcosine  (cytosol)

39046. MNXR175257_c
   a reduced electron-transfer flavoprotein + TRANS-D2-ENOYL-COA <-> an oxidized electron-transfer flavoprotein + Saturated-Fatty-Acyl-CoA  (cytosol)

39047. MNXR175547_c
   a reduced electron-transfer flavoprotein + a 2-enoyl-CoA <-> ACYL-COA + an oxidized electron-transfer flavoprotein  (cytosol)

39048. MNXR175251_c
   a 2-enoyl-CoA + NADPH <-> ACYL-COA + NADP(+)  (cytosol)

39049. MNXR175252_c
   ACYL-COA + O2 <-> TRANS-D2-ENOYL-COA + H2O2  (cytosol)

39050. MNXR175427_c
   TRANS-D2-ENOYL-COA + H2O <-> a 4-saturated-(3S)-3-hydroxyacyl-CoA  (cytosol)

39051. MNXR173903_c
   NADH + 3-KETOACYL-COA <-> a 4-saturated-(3S)-3-hydroxyacyl-CoA + NAD(+)  (cytosol)

39052. MNXR175617_c
   D-3-HYDROXYACYL-COA <-> a 4-saturated-(3S)-3-hydroxyacyl-CoA  (cytosol)

39053. MNXR147949_c
   H(+) + NADH + 6-oxocineole <-> 2-exo-hydroxy-1,8-cineole + NAD(+)  (cytosol)

39054. MNXR147950_c
   H(+) + NADH + 6-oxocineole <-> 6-endo-Hydroxycineole + NAD(+)  (cytosol)

39055. MNXR173588_c
   6-endo-Hydroxycineole <-> 1,8-cineole  (cytosol)

39056. MNXR110238_c
   (S)-alpha-terpineol <-> 1,8-cineole  (cytosol)

39057. MNXR150718_c
   (2E)-geranyl diphosphate + H2O <-> diphosphate + 1,8-cineole  (cytosol)

39058. MNXR176597_c
   H(+) + 1,8-cineole + O2 + NADPH <-> NADP(+) + 2-exo-hydroxy-1,8-cineole + H2O  (cytosol)

39059. MNXR150179_c
   71-dihydroxychlorophyllide a + NADP(+) + H2O <-> 71-hydroxychlorophyllide a + O2 + NADPH  (cytosol)

39060. MNXR150294_c
   H(+) + Cinchoninone + NADPH <-> NADP(+) + Cinchonine  (cytosol)

39061. MNXR150295_c
   2 H(+) + Cinchoninone + NADPH <-> NADP(+) + cinchonine  (cytosol)

39062. MNXR150296_c
   H(+) + Quinidinone + NADPH <-> NADP(+) + Quinidine  (cytosol)

39063. MNXR150297_c
   2 H(+) + quinidinone + NADPH <-> NADP(+) + quinidine  (cytosol)

39064. MNXR150335_c
   2 H(+) + Quinidinone + NADPH <-> quinine + NADP(+)  (cytosol)

39065. MNXR150336_c
   2 H(+) + quinidinone + NADPH <-> quinine + NADP(+)  (cytosol)

39066. MNXR177451_c
   quinine + NADP(+) + quinidine <-> 2 quinidinone + NADPH  (cytosol)

39067. MNXR150303_c
   Corynantheal <-> quinidinone  (cytosol)

39068. MNXR150347_c
   H(+) + (E)-(indol-3-yl)acetaldehyde oxime + O2 + NADPH <-> 1-aci-nitro-2-(1H-indol-3-yl)ethane + NADP(+) + H2O  (cytosol)

39069. MNXR163459_c
   (E)-(indol-3-yl)acetaldehyde oxime + [Reduced NADPH---hemoprotein reductase] + O2 <-> 1-aci-nitro-2-(1H-indol-3-yl)ethane + [Oxidized NADPH---hemoprotein reductase] + H2O  (cytosol)

39070. MNXR152398_c
   (S)-eriodictyol + [Reduced NADPH---hemoprotein reductase] + O2 <-> [Oxidized NADPH---hemoprotein reductase] + (2S)-dihydrotricetin + H2O  (cytosol)

39071. MNXR163375_c
   2 [Reduced NADPH---hemoprotein reductase] + 2 O2 + (2S)-naringenin <-> 2 [Oxidized NADPH---hemoprotein reductase] + (2S)-dihydrotricetin + 2 H2O  (cytosol)

39072. MNXR163376_c
   (2R,3R)-dihydrokaempferol + 2 [Reduced NADPH---hemoprotein reductase] + 2 O2 <-> 2 [Oxidized NADPH---hemoprotein reductase] + (2R,3R)-dihydromyricetin + 2 H2O  (cytosol)

39073. MNXR163379_c
   demethylsuberosin + [Reduced NADPH---hemoprotein reductase] + O2 <-> [Oxidized NADPH---hemoprotein reductase] + (7S)-marmesin + H2O  (cytosol)

39074. MNXR163387_c
   (2R)-2-hydroxy-2-methylbutanenitrile + [Oxidized NADPH---hemoprotein reductase] + 2 H2O <-> [Reduced NADPH---hemoprotein reductase] + (1E,2S)-2-methylbutanal oxime + O2  (cytosol)

39075. MNXR163402_c
   (2S)-2-methylbutanenitrile + [Reduced NADPH---hemoprotein reductase] + O2 <-> (2R)-2-hydroxy-2-methylbutanenitrile + [Oxidized NADPH---hemoprotein reductase] + H2O  (cytosol)

39076. MNXR150521_c
   butan-2-one + hydrogen cyanide <-> (2R)-2-hydroxy-2-methylbutanenitrile  (cytosol)

39077. MNXR182348_c
   H(+) + (2S)-2-methylbutanenitrile + O2 + NADPH <-> NADP(+) + (2R)-2-hydroxy-2-methylbutanenitrile + H2O  (cytosol)

39078. MNXR150372_c
   CO2 + (E)-6-(methylsulfanyl)hexanal oxime + 2 NADP(+) + 3 H2O <-> 2 H(+) + L-trihomomethionine + 2 O2 + 2 NADPH  (cytosol)

39079. MNXR150360_c
   an L-alpha-amino acid + 2-Oxo-7-methylthioheptanoic acid <-> 2-Oxo acid + L-trihomomethionine  (cytosol)

39080. MNXR147884_c
   D-lysine + 2-Oxo acid <-> a D-alpha-amino acid + 6-amino-2-oxohexanoate  (cytosol)

39081. MNXR147552_c
   an N-acyl-D-amino acid + H2O <-> Carboxylate + a D-alpha-amino acid  (cytosol)

39082. MNXR147454_c
   Anilide + H2O <-> Carboxylate + aniline  (cytosol)

39083. MNXR147546_c
   an N-acyl-D-aspartate + H2O <-> Carboxylate + D-aspartate  (cytosol)

39084. MNXR148173_c
   3-beta-D-galactosyl-sn-glycerol + 2 Carboxylate <-> 1,2-Diacyl-3-beta-D-galactosyl-sn-glycerol + 2 H2O  (cytosol)

39085. MNXR148174_c
   3-beta-D-galactosyl-sn-glycerol + 2 Fatty acid <-> 1,2-Diacyl-3-beta-D-galactosyl-sn-glycerol + 2 H2O  (cytosol)

39086. MNXR148751_c
   D-galactose + 1,2-Diacyl-3-beta-D-galactosyl-sn-glycerol <-> 1,2-diacyl-3-O-[alpha-D-galactosyl-(1->6)-beta-D-galactosyl]-sn-glycerol + H2O  (cytosol)

39087. MNXR148752_c
   D-galactose + MGDG <-> 1,2-diacyl-3-O-[alpha-D-galactosyl-(1->6)-beta-D-galactosyl]-sn-glycerol + H2O  (cytosol)

39088. MNXR169202_c
   acyl-3-O-[alpha-D-galactosyl-(1->6)-beta-D-galactosyl]-sn-glycerol + a fatty acid <-> 1,2-diacyl-3-O-[alpha-D-galactosyl-(1->6)-beta-D-galactosyl]-sn-glycerol + H2O  (cytosol)

39089. MNXR148753_c
   a 1,2-diacyl-3-O-[beta-D-galactosyl-(1->6)-beta-D-galactosyl]-sn-glycerol + 1,2-Diacyl-sn-glycerol <-> 2 1,2-Diacyl-3-beta-D-galactosyl-sn-glycerol  (cytosol)

39090. MNXR148757_c
   1,2-diacyl-3-(6-O-acyl-beta-D-galactosyl)-sn-glycerol + a 2-acyl-3-O-(beta-D-galactosyl)-sn-glycerol <-> 2 1,2-Diacyl-3-beta-D-galactosyl-sn-glycerol  (cytosol)

39091. MNXR150991_c
   a 1,2-diacyl-3-O-(beta-D-glucopyranosyl)-sn-glycerol <-> 1,2-Diacyl-3-beta-D-galactosyl-sn-glycerol  (cytosol)

39092. MNXR150590_c
   L-homoserine lactone + Carboxylate <-> an N-acyl-L-homoserine lactone + H2O  (cytosol)

39093. MNXR112458_c
   an N-acyl-L-homoserine lactone + H2O <-> an N-acyl-L-homoserine  (cytosol)

39094. MNXR150591_c
   L-homoserine lactone + a carboxylate <-> an N-acyl-L-homoserine lactone + H2O  (cytosol)

39095. MNXR165985_c
   L-homoserine lactone + a carboxylate <-> an N-acyl-L-homoserine lactone + H2O  (cytosol)

39096. MNXR173783_c
   L-homoserine lactone + Carboxylic acid <-> an N-acyl-L-homoserine lactone + H2O  (cytosol)

39097. MNXR150692_c
   a coniferyl ester + NADPH <-> eugenol + NADP(+) + Carboxylate  (cytosol)

39098. MNXR118252_c
   eugenol beta-primeveroside + H2O <-> eugenol + beta-D-Xylp-(1->6)-D-Glcp  (cytosol)

39099. MNXR133884_c
   eugenol + O2 <-> H2O2 + (E)-coniferol  (cytosol)

39100. MNXR163675_c
   (E)-coniferol <-> (-)-pinoresinol  (cytosol)

39101. MNXR177277_c
   (+)-pinoresinol <-> (-)-pinoresinol  (cytosol)

39102. MNXR191672_c
   2 coniferyl alcohol radical <-> (-)-pinoresinol  (cytosol)

39103. MNXR191673_c
   2 coniferyl alcohol radical <-> (-)-pinoresinol  (cytosol)

39104. MNXR173303_c
   beta-D-glucose + (E)-coniferol <-> 4-O-(beta-D-glucosyl)-trans-coniferol + H2O  (cytosol)

39105. MNXR192112_c
   D-glucose + (E)-coniferol <-> 4-O-(beta-D-glucosyl)-trans-coniferol + H2O  (cytosol)

39106. MNXR192113_c
   alpha-D-glucose + (E)-coniferol <-> 4-O-(beta-D-glucosyl)-trans-coniferol + H2O  (cytosol)

39107. MNXR177276_c
   (+)-pinoresinol + 2 H2O <-> O2 + 2 (E)-coniferol  (cytosol)

39108. MNXR179674_c
   Coniferyl alcohol_biomass <-> (E)-coniferol  (cytosol)

39109. MNXR179707_c
   lignin <-> (E)-coniferol  (cytosol)

39110. MNXR179942_c
   C00590_biomass <-> (E)-coniferol  (cytosol)

39111. MNXR191668_c
   4 coniferyl alcohol radical + 2 H2O <-> O2 + 4 (E)-coniferol  (cytosol)

39112. MNXR191669_c
   4 coniferyl alcohol radical + 2 H2O <-> O2 + 4 (E)-coniferol  (cytosol)

39113. MNXR191670_c
   2 coniferyl alcohol radical + 2 H2O <-> H2O2 + 2 (E)-coniferol  (cytosol)

39114. MNXR191671_c
   2 coniferyl alcohol radical + 2 H2O <-> H2O2 + 2 (E)-coniferol  (cytosol)

39115. MNXR96812_c
   H(+) + NADH + (E)-coniferaldehyde <-> NAD(+) + (E)-coniferol  (cytosol)

39116. MNXR147984_c
   H(+) + NADH + 11-cis-retinal <-> 11-cis-retinol + NAD(+)  (cytosol)

39117. MNXR170465_c
   tetradecanoyl-CoA + 11-cis-retinol <-> CoA + 11-cis-retinyl tetradecanoate  (cytosol)

39118. MNXR170482_c
   11-cis-retinol <-> 13-cis-retinol  (cytosol)

39119. MNXR170467_c
   tetradecanoyl-CoA + 13-cis-retinol <-> CoA + 13-cis-retinyl tetradecanoate  (cytosol)

39120. MNXR170471_c
   hexadecanoyl-CoA + 13-cis-retinol <-> CoA + 13-cis-retinyl hexadecanoate  (cytosol)

39121. MNXR176454_c
   All-trans-Retinyl-Esters + H2O <-> Fatty-Acids + 13-cis-retinol  (cytosol)

39122. MNXR176181_c
   a 3- or 2-hydroxy fatty acid + H2O <-> Fatty-Acids + H2O2  (cytosol)

39123. MNXR176303_c
   2 NADP(+) + IN-CHAIN-HYDROXY-FATTY-ACID + H2O <-> Fatty-Acids + O2 + 2 NADPH  (cytosol)

39124. MNXR176367_c
   sphing-4-enine-phosphocholine + Fatty-Acids <-> Sphingomyelins + H2O  (cytosol)

39125. MNXR175354_c
   CDP-choline + Ceramides <-> CMP + Sphingomyelins  (cytosol)

39126. MNXR177992_c
   Ceramides + phosphocholine <-> Sphingomyelins + H2O  (cytosol)

39127. MNXR176368_c
   Glucosyl-Cermaides + H2O <-> Fatty-Acids + beta-D-glucosyl-(1<->1)-sphing-4-enine  (cytosol)

39128. MNXR176420_c
   a monoglyceride + Fatty-Acids <-> 1-3-Diacylglycerols + H2O  (cytosol)

39129. MNXR176421_c
   DIACYLGLYCEROL + H2O <-> a monoglyceride + Fatty-Acids  (cytosol)

39130. MNXR164254_c
   a monoglyceride + a fatty acid <-> a diglyceride + H2O  (cytosol)

39131. MNXR164253_c
   a triglyceride + H2O <-> a fatty acid + a diglyceride  (cytosol)

39132. MNXR147270_c
   2-Acylglycerol + H2O <-> a fatty acid + glycerol  (cytosol)

39133. MNXR147522_c
   a sterol ester + H2O <-> a fatty acid + a sterol  (cytosol)

39134. MNXR164255_c
   a monoglyceride + H2O <-> a fatty acid + glycerol  (cytosol)

39135. MNXR164460_c
   an acyl phosphate + ADP <-> ATP + a fatty acid  (cytosol)

39136. MNXR164461_c
   a [fatty acid-binding protein] + a fatty acid <-> a fatty acid-[fatty acid-binding protein]  (cytosol)

39137. MNXR164462_c
   an acyl-phosphate-[fatty acid-binding protein] + ADP <-> a fatty acid-[fatty acid-binding protein] + ATP  (cytosol)

39138. MNXR164463_c
   an acyl-phosphate-[fatty acid-binding protein] + a fatty acid <-> a fatty acid-[fatty acid-binding protein] + an acyl phosphate  (cytosol)

39139. MNXR165696_c
   an acyl phosphate + H2O <-> a carboxylate + phosphate  (cytosol)

39140. MNXR165594_c
   acetyl-CoA + a carboxylate <-> acetate + an acyl-CoA  (cytosol)

39141. MNXR150837_c
   H(+) + acetate + (2S-3S)-versiconal hemiacetal <-> (2S,3S)-versiconal hemiacetal acetate + H2O  (cytosol)

39142. MNXR150857_c
   H(+) + 1'-hydroxyversicolorone + O2 + NADPH <-> NADP(+) + (2S,3S)-versiconal hemiacetal acetate + H2O  (cytosol)

39143. MNXR150374_c
   CO2 + (E)-7-(methylsulfanyl)heptanal oxime + 2 NADP(+) + 3 H2O <-> 2 H(+) + L-tetrahomomethionine + 2 O2 + 2 NADPH  (cytosol)

39144. MNXR176544_c
   NADP(+) + N-hydroxy-L-tetrahomomethionine + H2O <-> L-tetrahomomethionine + O2 + NADPH  (cytosol)

39145. MNXR177967_c
   a proteinogenic amino acid + 2-Oxo-8-methylthiooctanoic acid <-> 2-Oxo-carboxylates + L-tetrahomomethionine  (cytosol)

39146. MNXR173999_c
   2-oxoaldehyde + NADP(+) + H2O <-> 2-Oxo-carboxylates + NADPH  (cytosol)

39147. MNXR174174_c
   a proteinogenic amino acid + 2-oxosuccinamate <-> L-asparagine + 2-Oxo-carboxylates  (cytosol)

39148. MNXR153028_c
   L-asparagine + ATP + tRNAAsn <-> diphosphate + AMP + L-Asparaginyl-tRNA(Asn)  (cytosol)

39149. MNXR153029_c
   L-asparagine + ATP + tRNAAsn <-> diphosphate + AMP + Asn-tRNA(Asn)  (cytosol)

39150. MNXR179672_c
   L-Asparagine_biomass + tRNAAsn <-> Asn-tRNA(Asn)  (cytosol)

39151. MNXR179940_c
   C00152_biomass + tRNAAsn <-> Asn-tRNA(Asn)  (cytosol)

39152. MNXR153030_c
   L-asparagine + ATP + tRNAAsn <-> diphosphate + AMP + L-asparaginyl-tRNA(asn)  (cytosol)

39153. MNXR154763_c
   L-asparagine + 2 L-cysteine <-> Asn-Cys-Cys + 2 H2O  (cytosol)

39154. MNXR154765_c
   L-asparagine + L-proline + L-methionine <-> Asparaginyl-Methionyl-Proline + 2 H2O  (cytosol)

39155. MNXR154771_c
   L-asparagine + L-cysteine + L-phenylalanine <-> Asparaginyl-Phenylalanyl-Cysteine + 2 H2O  (cytosol)

39156. MNXR154776_c
   L-asparagine + glycine + L-tyrosine <-> Asparaginyl-Tyrosyl-Glycine + 2 H2O  (cytosol)

39157. MNXR154778_c
   L-asparagine + L-phenylalanine + L-tyrosine <-> Asparaginyl-Tyrosyl-Phenylalanine + 2 H2O  (cytosol)

39158. MNXR154780_c
   L-asparagine + L-threonine + L-tyrosine <-> Asparaginyl-Tyrosyl-Threonine + 2 H2O  (cytosol)

39159. MNXR155425_c
   L-asparagine + L-cysteine + L-methionine <-> Cystyl-Asparaginyl-Methionine + 2 H2O  (cytosol)

39160. MNXR155453_c
   L-asparagine + L-cysteine + L-tyrosine <-> Cystyl-Tyrosyl-Asparagine + 2 H2O  (cytosol)

39161. MNXR155836_c
   D Asparagine <-> L-asparagine  (cytosol)

39162. MNXR157804_c
   L-Leucine + L-asparagine + L-glutamate <-> Glutaminyl-Asparaginyl-Leucine + 2 H2O  (cytosol)

39163. MNXR157868_c
   L-histidine + L-asparagine + glycine <-> Glycyl-Histidyl-Asparagine + 2 H2O  (cytosol)

39164. MNXR158983_c
   L-histidine + L-asparagine + L-isoleucine <-> Isoleucyl-Asparaginyl-Histidine + 2 H2O  (cytosol)

39165. MNXR159160_c
   L-Leucine + L-asparagine + L-aspartate <-> Leucyl-Asparaginyl-Aspartate + 2 H2O  (cytosol)

39166. MNXR159587_c
   L-asparagine + L-methionine + L-tyrosine <-> Methionyl-Asparaginyl-Tyrosine + 2 H2O  (cytosol)

39167. MNXR160638_c
   L-asparagine + L-methionine + L-phenylalanine <-> Phenylalanyl-Asparaginyl-Methionine + 2 H2O  (cytosol)

39168. MNXR160658_c
   L-asparagine + 2 L-phenylalanine <-> Phenylalanyl-Phenylalaninyl-Asparagine + 2 H2O  (cytosol)

39169. MNXR162330_c
   L-asparagine + L-proline + L-cysteine <-> Prolyl-Asparaginyl-Cysteine + 2 H2O  (cytosol)

39170. MNXR162968_c
   L-asparagine + L-threonine + L-tyrosine <-> Threonyl-Asparaginyl-Tyrosine + 2 H2O  (cytosol)

39171. MNXR163243_c
   L-histidine + L-asparagine + L-valine <-> Valyl-Histidyl-Asparagine + 2 H2O  (cytosol)

39172. MNXR165450_c
   tRNA(Asn) + L-asparagine + ATP <-> diphosphate + AMP + L-Asparaginyl-tRNA(Asn)  (cytosol)

39173. MNXR165672_c
   L-aspartyl-tRNA(Asn) + ATP + L-glutamine + H2O <-> ADP + L-glutamate + L-Asparaginyl-tRNA(Asn) + phosphate  (cytosol)

39174. MNXR155435_c
   L-histidine + L-cysteine + L-glutamate <-> Cystyl-Glutamyl-Histidine + 2 H2O  (cytosol)

39175. MNXR155437_c
   L-cysteine + L-glutamate + L-tryptophan <-> Cystyl-Glutamyl-Tryptophan + 2 H2O  (cytosol)

39176. MNXR156161_c
   Gamma glutamyl-hercynylcysteine sulfoxide + FADH2 <-> Hercynylcysteine sulfoxide + FAD + L-glutamate  (cytosol)

39177. MNXR156163_c
   Ergothioneine + pyruvate + NH4(+) <-> Hercynylcysteine sulfoxide  (cytosol)

39178. MNXR157549_c
   GDP-(2S,3S,6R)-3-hydroxy-5-amino-6-methyl-3,6-dihydro-2H-pyran + 2-oxoglutarate + H2O <-> GDP-4-dehydro-alpha-D-rhamnose + L-glutamate  (cytosol)

39179. MNXR157554_c
   GDP-alpha-D-perosamine + 2-oxoglutarate <-> GDP-4-dehydro-alpha-D-rhamnose + L-glutamate  (cytosol)

39180. MNXR162590_c
   GDP D rhamnose + NADP(+) <-> GDP-4-dehydro-alpha-D-rhamnose + NADPH  (cytosol)

39181. MNXR177359_c
   GDP-4-dehydro-alpha-D-rhamnose + L-glutamate + H2O <-> GDP-alpha-D-perosamine + 2-oxoglutarate  (cytosol)

39182. MNXR193903_c
   GDP-N-formyl-alpha-D-perosamine + a tetrahydrofolate <-> GDP-alpha-D-perosamine + an N10-formyltetrahydrofolate  (cytosol)

39183. MNXR187195_c
   a tetrahydrofolate <-> L-methionyl-tRNAfmet + an N10-formyltetrahydrofolate  (cytosol)

39184. MNXR193614_c
   dTDP-3-deoxy-3-formamido-alpha-D-fucose + a tetrahydrofolate <-> dTDP-3-amino-3,6-dideoxy-alpha-D-galactopyranose + an N10-formyltetrahydrofolate  (cytosol)

39185. MNXR155672_c
   N-(1-amino-1-carboxy-2-ethyl)-glutamic acid + NAD(+) + H2O <-> NADH + 2-oxoglutarate + 2,3-diaminopropanoic acid  (cytosol)

39186. MNXR155692_c
   N6-(L-1,3-Dicarboxypropyl)-L-lysine + NAD(+) + H2O <-> NADH + L-lysine + 2-oxoglutarate  (cytosol)

39187. MNXR154180_c
   Nhlys + NADP(+) <-> L-lysine + O2 + NADPH  (cytosol)

39188. MNXR154191_c
   Apo-carboxylase + H2O <-> L-lysine + Acid amide  (cytosol)

39189. MNXR157819_c
   L-lysine + L-isoleucine + L-glutamate <-> Glutamyl-Isoleucyl-Lysine + 2 H2O  (cytosol)

39190. MNXR157836_c
   L-lysine + L-threonine + L-glutamate <-> Glutamyl-Threonyl-Lysine + 2 H2O  (cytosol)

39191. MNXR157870_c
   L-lysine + L-histidine + glycine <-> Glycyl-Histidyl-Lysine + 2 H2O  (cytosol)

39192. MNXR157874_c
   L-lysine + glycine + L-cysteine <-> Glycyl-Lysyl-Cysteine + 2 H2O  (cytosol)

39193. MNXR157876_c
   L-lysine + glycine + L-phenylalanine <-> Glycyl-Lysyl-Phenylalanine + 2 H2O  (cytosol)

39194. MNXR157887_c
   L-lysine + glycine + L-tyrosine <-> Glycyl-Tyrosyl-Lysine + 2 H2O  (cytosol)

39195. MNXR158199_c
   L-lysine + L-histidine + glycine <-> His-Lys-Lys + 2 H2O  (cytosol)

39196. MNXR158202_c
   L-lysine + 2 L-histidine <-> H(+) + His-His-Lys + 2 H2O  (cytosol)

39197. MNXR158205_c
   L-alanine + L-lysine + L-histidine <-> Histidyl-Lysyl-Alanine + 2 H2O  (cytosol)

39198. MNXR158207_c
   L-lysine + L-histidine + L-glutamate <-> Histidyl-Lysyl-Glutamate + 2 H2O  (cytosol)

39199. MNXR158209_c
   L-lysine + L-histidine + L-isoleucine <-> H(+) + His-Lys-Ile + 2 H2O  (cytosol)

39200. MNXR158211_c
   L-lysine + L-histidine + L-threonine <-> Histidyl-Lysyl-Threonine + 2 H2O  (cytosol)

39201. MNXR158221_c
   L-lysine + L-histidine + L-proline <-> Histidyl-Prolyl-Lysine + 2 H2O  (cytosol)

39202. MNXR158992_c
   L-lysine + L-proline + L-isoleucine <-> Isolecyl-Prolyl-Lysine + 2 H2O  (cytosol)

39203. MNXR159162_c
   L-lysine + L-Leucine + L-aspartate <-> Leucyl-Aspartyl-Lysine + 2 H2O  (cytosol)

39204. MNXR159485_c
   acetyl-CoA + L-lysine <-> H(+) + CoA + N-acetyl-L-lysine  (cytosol)

39205. MNXR172213_c
   p-Nitrophenylalanylamide + N-acetyl-L-lysine <-> N-Acetyl-Lys-p-nitrophenylalanyl-amide + H2O  (cytosol)

39206. MNXR172216_c
   p-Nitrophenylalanyl-Ala-amide + N-acetyl-L-lysine <-> N-Acetyl-Lys-p-nitrophenylalanyl-Ala-amide + H2O  (cytosol)

39207. MNXR172219_c
   p-Nitrophenylalanyl-Ala-Ala-amide + N-acetyl-L-lysine <-> N-Acetyl-Lys-p-nitrophenylalanyl-Ala-Ala-amide + H2O  (cytosol)

39208. MNXR172227_c
   N2-Acetyl-N6-(1-hydroxy-2-oxopropyl)lysine + H2O <-> (R)-lactate + N-acetyl-L-lysine  (cytosol)

39209. MNXR165806_c
   2 [Fe(II)cytochrome c553] + pyruvate <-> 2 [Fe(III)cytochrome c553] + (R)-lactate  (cytosol)

39210. MNXR165711_c
   2 [Fe(II)cytochrome c553] + CO2 <-> 2 [Fe(III)cytochrome c553] + formate  (cytosol)

39211. MNXR151478_c
   H(+) + formate + 7,8-Dihydroxanthopterin + glycolaldehyde <-> 7,8-dihydroneopterin + O2  (cytosol)

39212. MNXR151479_c
   H(+) + formate + 7,8-dihydroxanthopterin + glycolaldehyde <-> 7,8-dihydroneopterin + O2  (cytosol)

39213. MNXR172126_c
   2,4-Dihydroxy-6-((D-erythro-1,2,3-trihydroxypropyl)-7,8-dihydropteridine + NH4(+) <-> 7,8-dihydroneopterin + H2O  (cytosol)

39214. MNXR179114_c
   6-hydroxymethyl dihydropterin + glycolaldehyde <-> 7,8-dihydroneopterin  (cytosol)

39215. MNXR179115_c
   7,8-dihydroneopterin + phosphate <-> Dihydroneopterin monophosphate + H2O  (cytosol)

39216. MNXR179116_c
   diphosphate + Dihydroneopterin monophosphate <-> 7,8-dihydroneopterin 3'-triphosphate + H2O  (cytosol)

39217. MNXR179348_c
   GTP <-> formate + 7,8-dihydroneopterin 3'-triphosphate  (cytosol)

39218. MNXR179352_c
   diphosphate + 7,8-dihydroneopterin 3'-phosphate <-> 7,8-dihydroneopterin 3'-triphosphate  (cytosol)

39219. MNXR189646_c
   GTP + H2O <-> H(+) + formate + 7,8-dihydroneopterin 3'-triphosphate  (cytosol)

39220. MNXR192418_c
   diphosphate + Dihydroneopterin monophosphate <-> 7,8-dihydroneopterin 3'-triphosphate + H2O  (cytosol)

39221. MNXR192419_c
   H(+) + diphosphate + 7,8-dihydroneopterin 3'-phosphate <-> 7,8-dihydroneopterin 3'-triphosphate + H2O  (cytosol)

39222. MNXR95095_c
   2 H(+) + 6-carboxy-5,6,7,8-tetrahydropterin + triphosphate + acetaldehyde <-> 7,8-dihydroneopterin 3'-triphosphate + H2O  (cytosol)

39223. MNXR151702_c
   H(+) + 2-Hydroxy-cis-hex-2,4-dienoate + formate <-> 2-hydroxy-5-methyl-cis,cis-muconic semialdehyde + H2O  (cytosol)

39224. MNXR95032_c
   2-hydroxy-5-methyl-cis,cis-muconic semialdehyde <-> O2 + 4-methylcatechol  (cytosol)

39225. MNXR151817_c
   CO2 + 2 Ferrocytochrome c-553 <-> formate + 2 Ferricytochrome c-553  (cytosol)

39226. MNXR151818_c
   CO2 + 2 a reduced cytochrome c-553 <-> formate + 2 an oxidized cytochrome c-553  (cytosol)

39227. MNXR153574_c
   H(+) + formate + L-kynurenine <-> N-formylkynurenine + H2O  (cytosol)

39228. MNXR149885_c
   D-tryptophan + O2 <-> N-formylkynurenine  (cytosol)

39229. MNXR153575_c
   H(+) + formate + L-kynurenine <-> N-formyl-L-kynurenine + H2O  (cytosol)

39230. MNXR177273_c
   D-tryptophan + O2 <-> N-formyl-L-kynurenine  (cytosol)

39231. MNXR153585_c
   formate + L-methionine <-> N Formyl L methionine + H2O  (cytosol)

39232. MNXR153586_c
   formate + L-methionine <-> N-formyl-L-methionine + H2O  (cytosol)

39233. MNXR174432_c
   N-formyl-L-methionine <-> H2O  (cytosol)

39234. MNXR183911_c
   N-Terminal amino acid + N-formyl-L-methionine <-> Charged-fMET-tRNAs + H2O  (cytosol)

39235. MNXR174496_c
   formate + L-Methionylaminoacyl-tRNAs <-> Charged-fMET-tRNAs + H2O  (cytosol)